AGORA2 Escherichia coli KTE66: Miscellaneous
Organism: Escherichia coli KTE66
15 reactions and 30 genes.

- ADP + beta-L-Aldose 1-phosphate ⇌ ADP-aldose + phosphate in the cytosol. ADP:alpha-D-aldose-1-phosphate adenylyltransferase, encoded by WP_001559713.1.
- Amide + H2O ⇌ R total + Ammonium in the cytosol. Amide hydrolase, encoded by A1U5_RS00990 or WP_001309115.1.
- 2,3-bisphosphonato-D-glycerate(5-) + ATP + H+ ⇌ ADP + Cyclic 2,3-bisphospho-D-glycerate + phosphate in the cytosol. cyclic 2,3-diphosphoglycerate synthase, encoded by A1U5_RS07770 or WP_001219242.1.
- L-arginine + Glyceraldehyde 3-phosphate ⇌ H+ + L-N2-(2-Carboxyethyl)arginine + phosphate in the cytosol. D-Glyceraldehyde 3-phosphate phosphatase, encoded by A1U5_RS04785 or WP_000357259.1.
- CO2 + H2O ⇌ H+ + Bicarbonate in the cytosol. Carboxylic Acid Dissociation (EC 4.2.1.1), encoded by WP_000658642.1 or A1U5_RS21275 or WP_000651599.1 or A1U5_RS20175.
- Peptidylproline-(Omega=0) ⇌ Peptidylproline-(Omega=180) in the cytosol. Peptidylproline Cis-Trans-Isomerase (EC 5.2.1.8), encoded by WP_000861334.1 or WP_000969369.1.
- N-Substituted-Aminoacyl-tRNA + H2O → N-Substituted-Amino-Acid + tRNA in the cytosol. Aminoacyl-tRNA Aminoacylhydrolase (EC 3.1.1.29), encoded by A1U5_RS01660.
- Peptide-2-[3-Carboxy-3-(Methylammonio)Propyl]-L-Histidine + S-Adenosyl-L-homocysteine + H+ ⇌ Peptide-2-(3-Carboxy-3-Aminopropyl)-L-Histidine + S-Adenosyl-L-methionine in the cytosol. S-Adenosyl-L-Methionine:2- (3-Carboxy-3-Aminopropyl)-L-Histidine Methyltransferase (EC 2.1.1.98), encoded by WP_000068700.1.
- 2-Hydroxymethylnaphthalene + NAD+ ⇌ 2-Naphthaldehyde + H+ + NADH in the cytosol. alcohol:NAD+ oxidoreductase, encoded by WP_001362455.1 or WP_001058800.1 or A1U5_RS14575 or WP_000061773.1 or A1U5_RS15855 or A1U5_RS02830 or A1U5_RS22450 or A1U5_RS20240.
- 1-Hydroxymethylnaphthalene + NAD+ ⇌ 1-Naphthaldehyde + H+ + NADH in the cytosol. alcohol:NAD+ oxidoreductase, encoded by WP_001362455.1 or A1U5_RS14575 or WP_001058800.1 or WP_000061773.1 or A1U5_RS15855 or A1U5_RS02830 or A1U5_RS22450 or A1U5_RS20240.
- NAD+ + Peptide diphthamide ⇌ H+ + Nicotinamide + Peptide N-(ADP-D-ribosyl)diphthamide in the cytosol. NAD+:peptide-diphthamide N-(ADP-D-ribosyl)transferase, encoded by WP_000477811.1 or A1U5_RS22025.
- Primary alcohol + NAD+ ⇌ Aldehyde + H+ + NADH in the cytosol. primary_alcohol:NAD+ oxidoreductase, encoded by A1U5_RS20240 or A1U5_RS22450 or A1U5_RS02830 or A1U5_RS15855 or WP_000061773.1 or A1U5_RS14575 or WP_001058800.1 or WP_001362455.1.
- [Acetyl-CoA carboxylase] phosphate + H2O ⇌ [Acetyl-CoA carboxylase] + H+ + phosphate in the cytosol. [Acetyl-CoA carboxylase] phosphate phosphohydrolase, encoded by WP_001559399.1 or WP_000057871.1.
- Hydrogen peroxide + methanol → formaldehyde + 2 H2O in the cytosol. Peroxidase (Multiple Substrates) (EC 1.11.1.21, 1.11.1.6, 1.11.1.7), encoded by (A1U5_RS01060 or A1U5_RS13445) or (A1U5_RS01060 or WP_001199139.1).
- Secondary alcohol + NAD+ ⇌ H+ + Ketone + NADH in the cytosol. Secondary_alcohol:NAD+ oxidoreductase, encoded by WP_001362455.1 or WP_000061773.1 or WP_001058800.1 or A1U5_RS14575 or A1U5_RS15855 or A1U5_RS20240 or A1U5_RS22450 or A1U5_RS02830.